One subsystem of Model Exported from COBRA Toolbox (emilpaulitz/PCM), a genome-scale metabolic model of an organism or community that the file does not name: 13 reactions and 2 genes.

reaction | equation | compartment | EC | gene rule | PMID
phylloquinone:oxidized-dithiothreitol oxidoreductase | Dithiothreitol + Vitamin K1 epoxide + 0.447296 prot_standard -> H2O, water + Oxidized dithiothreitol + Phylloquinone | chloroplast | 1.17.4.4 | - | -
1,4-dihydroxy-2-naphthoyl-CoA hydrolase | H2O, water + 1,4-Dihydroxy-2-naphthoyl-CoA + 0.447296 prot_standard -> 4 H+, proton + 1,4-Dihydroxy-2-naphthoate + CoA | chloroplast | 3.1.2.28 | - | -
O-succinylbenzoate:CoA ligase (AMP-forming) | Adenosine 5-triphosphate + 3 H+, proton + 2-Succinylbenzoate + CoA + 6.56457 prot_Q8VYJ1 -> Adenosine 5-monophosphate + Diphosphate, Pyrophosphate + 2-Succinylbenzoyl-CoA | chloroplast | 6.2.1.26 | At1g30520 | -
4-(2-carboxyphenyl)-4-oxobutanoyl-CoA dehydratase (cyclizing) | 2-Succinylbenzoyl-CoA + 0.447296 prot_standard -> H2O, water + 1,4-Dihydroxy-2-naphthoyl-CoA | chloroplast | 4.1.3.36 | - | -
(reversible) | 2 H2O, water + 2 2-Carboxy-1,4-naphthoquinone + 0.447296 prot_standard -> O2, oxygen + 2 1,4-Dihydroxy-2-naphthoate | chloroplast | - | - | -
peptidyl-glutamate 4-carboxylase (2-methyl-3-phytyl-1,4-naphthoquinone-epoxidizing) | O2, oxygen + Phylloquinol + Gla protein precursor + CO2, carbon dioxide + 0.447296 prot_standard -> H2O, water + Vitamin K1 epoxide + Gla protein | chloroplast | 4.1.1.90 | - | -
recycling of Gla protein precursor; mechanism unknown; required for phylloquinone biosynthesis | Gla protein + 0.447296 prot_standard -> Gla protein precursor + CO2, carbon dioxide | chloroplast | - | - | -
R12254 | O2, oxygen + 2 1,4-Dihydroxy-2-naphthoate + 0.447296 prot_standard -> 2 H2O, water + 2 2-Carboxy-1,4-naphthoquinone | chloroplast | - | - | -
1,4-dihydroxy-2-naphthoyl-CoA hydrolase (reversible) | 4 H+, proton + 1,4-Dihydroxy-2-naphthoate + CoA + 0.447296 prot_standard -> H2O, water + 1,4-Dihydroxy-2-naphthoyl-CoA | chloroplast | 3.1.2.28 | - | -
2-succinyl-5-enolpyruvyl-6-hydroxy-3-cyclohexene-1-carboxylate synthase | alpha-Ketoglutarate, 2-Oxoglutarate + 2 H+, proton + Isochorismate + 1056.57 prot_Q15KI9 -> 2-Succinyl-5-enolpyruvyl-6-hydroxy-3-cyclohexene-1-carboxylate + CO2, carbon dioxide | chloroplast | 2.2.1.9 | At1g68890/At1g68900 | -
2-succinyl-6-hydroxy-2,4-cyclohexadiene-1-carboxylate synthase | 2-Succinyl-5-enolpyruvyl-6-hydroxy-3-cyclohexene-1-carboxylate + 0.316337 prot_Q15KI9 -> Pyruvate + H+, proton + (1R,6R)-6-Hydroxy-2-succinylcyclohexa-2,4-diene-1-carboxylate | chloroplast | 4.2.99.20 | At1g68890/At1g68900 | -
dithiothreitol reductase; mechanism unknown; required forphylloquinone biosynthesis | NADPH + H+, proton + Oxidized dithiothreitol + 0.447296 prot_standard -> NADP+ + Dithiothreitol | chloroplast | - | - | -
(1R,6R)-6-hydroxy-2-succinylcyclohexa-2,4-diene-1-carboxylate hydrolyase (2-succinylbenzoate-forming) | (1R,6R)-6-Hydroxy-2-succinylcyclohexa-2,4-diene-1-carboxylate + 0.433019 prot_Q15KI9 -> H2O, water + 2-Succinylbenzoate | chloroplast | 4.2.1.113 | At1g68890/At1g68900 | -

Genes: At1g30520, At1g68890/At1g68900

Subsystem: Phylloquinone biosynthesis